iLB1027_lipid (pwendering/respiration_modelling): Phosphoglycerolipid metabolism (part 4 of 8)
Organism: an organism or community that the file does not name
628 reactions and 32 genes.

230. CDP-choline: diacylglycerol choline phosphotransferase (20:5(5Z,8Z,11Z,14Z,17Z)/20:5(5Z,8Z,11Z,14Z,17Z)) (CHOPT_EPA_EPA_c), EC 2.7.8.2
   CDP-choline + 1,2-Diacyl-sn-glycerol(20:5(5Z,8Z,11Z,14Z,17Z)/20:5(5Z,8Z,11Z,14Z,17Z)) → H+ + CMP + Phosphatidylcholine(20:5(5Z,8Z,11Z,14Z,17Z)/20:5(5Z,8Z,11Z,14Z,17Z))  (cytoplasm)
   Genes: (302316) or (303599)
   KEGG R01321
   Note: Based on homology. Genes not characterized. One of the genes is probably more specific for CDP-choline and one for CDP-ethanolamine. Some general info: DOI: 10.1002/iub.337

231. Diacylglycerol kinase(20:5(5Z,8Z,11Z,14Z,17Z)/20:5(5Z,8Z,11Z,14Z,17Z)) (DAGK_EPA_EPA_c), EC 2.7.1.107
   ATP + 1,2-Diacyl-sn-glycerol(20:5(5Z,8Z,11Z,14Z,17Z)/20:5(5Z,8Z,11Z,14Z,17Z)) → H+ + ADP + 1-5,8,11,14,17-eicosapentaenoyl-2-5,8,11,14,17-eicosapentaenoyl-sn-glycerol-3-phosphate  (cytoplasm)
   Genes: 306525
   KEGG R02240
   Note: Based on homology.

232. CDP-diacylglycerol synthase(20:5(5Z,8Z,11Z,14Z,17Z)/20:5(5Z,8Z,11Z,14Z,17Z)) (CDPDAGS_EPA_EPA_c), EC 2.7.7.41
   H+ + CTP + 1-5,8,11,14,17-eicosapentaenoyl-2-5,8,11,14,17-eicosapentaenoyl-sn-glycerol-3-phosphate → Diphosphate + CDP-1,2-diacyl-sn-glycerol(20:5(5Z,8Z,11Z,14Z,17Z)/20:5(5Z,8Z,11Z,14Z,17Z))  (cytoplasm)
   Genes: (302094) or (302363)
   KEGG R01799
   Note: Based on homology. Genes not characterized. 302363 has no good localization information; may be in other compartments.

233. CDP-diacylglycerol: myo-inositol 3-phosphatidyl transferase (20:5(5Z,8Z,11Z,14Z,17Z)/20:5(5Z,8Z,11Z,14Z,17Z)) (CDIPT_EPA_EPA_c), EC 2.7.8.11
   myo-Inositol + CDP-1,2-diacyl-sn-glycerol(20:5(5Z,8Z,11Z,14Z,17Z)/20:5(5Z,8Z,11Z,14Z,17Z)) → H+ + CMP + phosphatidylinositol(20:5(5Z,8Z,11Z,14Z,17Z)/20:5(5Z,8Z,11Z,14Z,17Z))  (cytoplasm)
   Genes: 300838
   KEGG R01802
   Note: Based on homology. Gene not characterized. Only included PI lipids based on detected FAs in doi:10.1016/S0031-9422(97)01080-7 (Alonso et.al. Phytochemistry 47(8) 1473-1481).

234. CDP-ethanolamine: diacylglycerol ethanolamine phosphotransferase (20:5(5Z,8Z,11Z,14Z,17Z)/20:5(5Z,8Z,11Z,14Z,17Z)) (ETHAPT_EPA_EPA_c), EC 2.7.8.1
   CDP-ethanolamine + 1,2-Diacyl-sn-glycerol(20:5(5Z,8Z,11Z,14Z,17Z)/20:5(5Z,8Z,11Z,14Z,17Z)) → H+ + CMP + Phosphatidylethanolamine(20:5(5Z,8Z,11Z,14Z,17Z)/20:5(5Z,8Z,11Z,14Z,17Z))  (cytoplasm)
   Genes: (302316) or (303599)
   KEGG R02057
   Note: Based on homology. Genes not characterized. One of the genes is probably more specific for CDP-choline and one for CDP-ethanolamine. Some general info: DOI: 10.1002/iub.337

235. 1-5,8,11,14,17-Icosapentaenoyl-sn-glycerol-3-phosphate O-acyltransferase (C22:6(4Z,7Z,10Z,13Z,16Z,19Z)) (CoA Substrate) (AGPATCOA_EPA_DHA_c), EC 2.3.1.51
   (4Z,7Z,10Z,13Z,16Z,19Z)-docosahexaenoyl-CoA + 1-(5Z,8Z,11Z,14Z,17Z)-Eicosapentaenoyl-sn-glycerol-3-phosphate → CoA + 1-5,8,11,14,17-eicosapentaenoyl-2-4,7,10,13,16,19-docosahexaenoyl-sn-glycerol-3-phosphate  (cytoplasm)
   Genes: (302778) or (302917)
   KEGG R02241
   Note: Based on homology. Adds a acyl-CoA from the cytosolic CoA pool to the sn-2 position of a 1-acyl-sn-glycerol-3-phosphate molecule. CoA pool was determined from Supp figure 2 of 10.1016/j.ymben.2013.12.003. 302917 has homology to Thaps3_264297 and is well characterized in DOI 10.1073/pnas.1309299110. It is down regulated during stress induced lipid accumulation. Has lipase, phospholipase and LPAAT activity.

236. Phosphatidate phosphatase (20:5(5Z,8Z,11Z,14Z,17Z)/22:6(4Z,7Z,10Z,13Z,16Z,19Z)) (PAPA_EPA_DHA_c), EC 3.1.3.4
   H2O + 1-5,8,11,14,17-eicosapentaenoyl-2-4,7,10,13,16,19-docosahexaenoyl-sn-glycerol-3-phosphate → Phosphate + 1,2-Diacyl-sn-glycerol(20:5(5Z,8Z,11Z,14Z,17Z)/22:6(4Z,7Z,10Z,13Z,16Z,19Z))  (cytoplasm)
   Genes: (309510) or (302974) or (311170)
   KEGG R02239
   Note: Based on homology. Genes not characterized. Homology to Arabidopsis and human PAP2/Lipin

237. CDP-choline: diacylglycerol choline phosphotransferase (20:5(5Z,8Z,11Z,14Z,17Z)/22:6(4Z,7Z,10Z,13Z,16Z,19Z)) (CHOPT_EPA_DHA_c), EC 2.7.8.2
   CDP-choline + 1,2-Diacyl-sn-glycerol(20:5(5Z,8Z,11Z,14Z,17Z)/22:6(4Z,7Z,10Z,13Z,16Z,19Z)) → H+ + CMP + Phosphatidylcholine(20:5(5Z,8Z,11Z,14Z,17Z)/22:6(4Z,7Z,10Z,13Z,16Z,19Z))  (cytoplasm)
   Genes: (302316) or (303599)
   KEGG R01321
   Note: Based on homology. Genes not characterized. One of the genes is probably more specific for CDP-choline and one for CDP-ethanolamine. Some general info: DOI: 10.1002/iub.337

238. Diacylglycerol kinase(20:5(5Z,8Z,11Z,14Z,17Z)/22:6(4Z,7Z,10Z,13Z,16Z,19Z)) (DAGK_EPA_DHA_c), EC 2.7.1.107
   ATP + 1,2-Diacyl-sn-glycerol(20:5(5Z,8Z,11Z,14Z,17Z)/22:6(4Z,7Z,10Z,13Z,16Z,19Z)) → H+ + ADP + 1-5,8,11,14,17-eicosapentaenoyl-2-4,7,10,13,16,19-docosahexaenoyl-sn-glycerol-3-phosphate  (cytoplasm)
   Genes: 306525
   KEGG R02240
   Note: Based on homology.

239. CDP-ethanolamine: diacylglycerol ethanolamine phosphotransferase (20:5(5Z,8Z,11Z,14Z,17Z)/22:6(4Z,7Z,10Z,13Z,16Z,19Z)) (ETHAPT_EPA_DHA_c), EC 2.7.8.1
   CDP-ethanolamine + 1,2-Diacyl-sn-glycerol(20:5(5Z,8Z,11Z,14Z,17Z)/22:6(4Z,7Z,10Z,13Z,16Z,19Z)) → H+ + CMP + Phosphatidylethanolamine(20:5(5Z,8Z,11Z,14Z,17Z)/22:6(4Z,7Z,10Z,13Z,16Z,19Z))  (cytoplasm)
   Genes: (302316) or (303599)
   KEGG R02057
   Note: Based on homology. Genes not characterized. One of the genes is probably more specific for CDP-choline and one for CDP-ethanolamine. Some general info: DOI: 10.1002/iub.337

240. glycerol-3-phosphate: acyl-coa acyltransferase C22:6(4Z,7Z,10Z,13Z,16Z,19Z) (G3PAT2264Z7Z10Z13Z16Z19Z_c), EC 2.3.1.15
   Glycerol 3-phosphate + (4Z,7Z,10Z,13Z,16Z,19Z)-docosahexaenoyl-CoA → CoA + 1-4,7,10,13,16,19-Docosahexaenoyl-sn-glycerol-3-phosphate  (cytoplasm)
   Genes: 300348
   KEGG R00851
   Note: Based on homology. First committed step in cytosolic FA synthesis. CoA pool was determined from Supp figure 2 of 10.1016/j.ymben.2013.12.003 excluding CoAs not found in published lipid analysis.

241. 1-4,7,10,13,16,19-Docosahexaenoyl-sn-glycerol-3-phosphate O-acyltransferase (C14:0) (CoA Substrate) (AGPATCOA_DHA_MYRS_c), EC 2.3.1.51
   Tetradecanoyl-CoA (C14:0) + 1-4,7,10,13,16,19-Docosahexaenoyl-sn-glycerol-3-phosphate → CoA + 1-4,7,10,13,16,19-docosahexaenoyl-2-tetradecanoyl-sn-glycerol-3-phosphate  (cytoplasm)
   Genes: (302778) or (302917)
   KEGG R02241
   Note: Based on homology. Adds a acyl-CoA from the cytosolic CoA pool to the sn-2 position of a 1-acyl-sn-glycerol-3-phosphate molecule. CoA pool was determined from Supp figure 2 of 10.1016/j.ymben.2013.12.003. 302917 has homology to Thaps3_264297 and is well characterized in DOI 10.1073/pnas.1309299110. It is down regulated during stress induced lipid accumulation. Has lipase, phospholipase and LPAAT activity.

242. Phosphatidate phosphatase (22:6(4Z,7Z,10Z,13Z,16Z,19Z)/14:0) (PAPA_DHA_MYRS_c), EC 3.1.3.4
   H2O + 1-4,7,10,13,16,19-docosahexaenoyl-2-tetradecanoyl-sn-glycerol-3-phosphate → Phosphate + 1,2-Diacyl-sn-glycerol(22:6(4Z,7Z,10Z,13Z,16Z,19Z)/14:0)  (cytoplasm)
   Genes: (309510) or (302974) or (311170)
   KEGG R02239
   Note: Based on homology. Genes not characterized. Homology to Arabidopsis and human PAP2/Lipin

243. CDP-choline: diacylglycerol choline phosphotransferase (22:6(4Z,7Z,10Z,13Z,16Z,19Z)/14:0) (CHOPT_DHA_MYRS_c), EC 2.7.8.2
   CDP-choline + 1,2-Diacyl-sn-glycerol(22:6(4Z,7Z,10Z,13Z,16Z,19Z)/14:0) → H+ + CMP + Phosphatidylcholine(22:6(4Z,7Z,10Z,13Z,16Z,19Z)/14:0)  (cytoplasm)
   Genes: (302316) or (303599)
   KEGG R01321
   Note: Based on homology. Genes not characterized. One of the genes is probably more specific for CDP-choline and one for CDP-ethanolamine. Some general info: DOI: 10.1002/iub.337

244. Diacylglycerol kinase(22:6(4Z,7Z,10Z,13Z,16Z,19Z)/14:0) (DAGK_DHA_MYRS_c), EC 2.7.1.107
   ATP + 1,2-Diacyl-sn-glycerol(22:6(4Z,7Z,10Z,13Z,16Z,19Z)/14:0) → H+ + ADP + 1-4,7,10,13,16,19-docosahexaenoyl-2-tetradecanoyl-sn-glycerol-3-phosphate  (cytoplasm)
   Genes: 306525
   KEGG R02240
   Note: Based on homology.

245. CDP-ethanolamine: diacylglycerol ethanolamine phosphotransferase (22:6(4Z,7Z,10Z,13Z,16Z,19Z)/14:0) (ETHAPT_DHA_MYRS_c), EC 2.7.8.1
   CDP-ethanolamine + 1,2-Diacyl-sn-glycerol(22:6(4Z,7Z,10Z,13Z,16Z,19Z)/14:0) → H+ + CMP + Phosphatidylethanolamine(22:6(4Z,7Z,10Z,13Z,16Z,19Z)/14:0)  (cytoplasm)
   Genes: (302316) or (303599)
   KEGG R02057
   Note: Based on homology. Genes not characterized. One of the genes is probably more specific for CDP-choline and one for CDP-ethanolamine. Some general info: DOI: 10.1002/iub.337

246. 1-4,7,10,13,16,19-Docosahexaenoyl-sn-glycerol-3-phosphate O-acyltransferase (C16:0) (CoA Substrate) (AGPATCOA_DHA_PALM_c), EC 2.3.1.51
   Palmitoyl-CoA (C16:0) + 1-4,7,10,13,16,19-Docosahexaenoyl-sn-glycerol-3-phosphate → CoA + 1-4,7,10,13,16,19-docosahexaenoyl-2-hexadecanoyl-sn-glycerol-3-phosphate  (cytoplasm)
   Genes: (302778) or (302917)
   KEGG R02241
   Note: Based on homology. Adds a acyl-CoA from the cytosolic CoA pool to the sn-2 position of a 1-acyl-sn-glycerol-3-phosphate molecule. CoA pool was determined from Supp figure 2 of 10.1016/j.ymben.2013.12.003. 302917 has homology to Thaps3_264297 and is well characterized in DOI 10.1073/pnas.1309299110. It is down regulated during stress induced lipid accumulation. Has lipase, phospholipase and LPAAT activity.

247. Phosphatidate phosphatase (22:6(4Z,7Z,10Z,13Z,16Z,19Z)/16:0) (PAPA_DHA_PALM_c), EC 3.1.3.4
   H2O + 1-4,7,10,13,16,19-docosahexaenoyl-2-hexadecanoyl-sn-glycerol-3-phosphate → Phosphate + 1,2-Diacyl-sn-glycerol(22:6(4Z,7Z,10Z,13Z,16Z,19Z)/16:0)  (cytoplasm)
   Genes: (309510) or (302974) or (311170)
   KEGG R02239
   Note: Based on homology. Genes not characterized. Homology to Arabidopsis and human PAP2/Lipin

248. CDP-choline: diacylglycerol choline phosphotransferase (22:6(4Z,7Z,10Z,13Z,16Z,19Z)/16:0) (CHOPT_DHA_PALM_c), EC 2.7.8.2
   CDP-choline + 1,2-Diacyl-sn-glycerol(22:6(4Z,7Z,10Z,13Z,16Z,19Z)/16:0) → H+ + CMP + Phosphatidylcholine(22:6(4Z,7Z,10Z,13Z,16Z,19Z)/16:0)  (cytoplasm)
   Genes: (302316) or (303599)
   KEGG R01321
   Note: Based on homology. Genes not characterized. One of the genes is probably more specific for CDP-choline and one for CDP-ethanolamine. Some general info: DOI: 10.1002/iub.337

249. Diacylglycerol kinase(22:6(4Z,7Z,10Z,13Z,16Z,19Z)/16:0) (DAGK_DHA_PALM_c), EC 2.7.1.107
   ATP + 1,2-Diacyl-sn-glycerol(22:6(4Z,7Z,10Z,13Z,16Z,19Z)/16:0) → H+ + ADP + 1-4,7,10,13,16,19-docosahexaenoyl-2-hexadecanoyl-sn-glycerol-3-phosphate  (cytoplasm)
   Genes: 306525
   KEGG R02240
   Note: Based on homology.

250. CDP-ethanolamine: diacylglycerol ethanolamine phosphotransferase (22:6(4Z,7Z,10Z,13Z,16Z,19Z)/16:0) (ETHAPT_DHA_PALM_c), EC 2.7.8.1
   CDP-ethanolamine + 1,2-Diacyl-sn-glycerol(22:6(4Z,7Z,10Z,13Z,16Z,19Z)/16:0) → H+ + CMP + Phosphatidylethanolamine(22:6(4Z,7Z,10Z,13Z,16Z,19Z)/16:0)  (cytoplasm)
   Genes: (302316) or (303599)
   KEGG R02057
   Note: Based on homology. Genes not characterized. One of the genes is probably more specific for CDP-choline and one for CDP-ethanolamine. Some general info: DOI: 10.1002/iub.337

251. 1-4,7,10,13,16,19-Docosahexaenoyl-sn-glycerol-3-phosphate O-acyltransferase (C16:1(9Z)) (CoA Substrate) (AGPATCOA_DHA_HDE_c), EC 2.3.1.51
   (9Z)-hexadecenoyl-CoA + 1-4,7,10,13,16,19-Docosahexaenoyl-sn-glycerol-3-phosphate → CoA + 1-4,7,10,13,16,19-docosahexaenoyl-2-9-hexadecenoyl-sn-glycerol-3-phosphate  (cytoplasm)
   Genes: (302778) or (302917)
   KEGG R02241
   Note: Based on homology. Adds a acyl-CoA from the cytosolic CoA pool to the sn-2 position of a 1-acyl-sn-glycerol-3-phosphate molecule. CoA pool was determined from Supp figure 2 of 10.1016/j.ymben.2013.12.003. 302917 has homology to Thaps3_264297 and is well characterized in DOI 10.1073/pnas.1309299110. It is down regulated during stress induced lipid accumulation. Has lipase, phospholipase and LPAAT activity.

252. Phosphatidate phosphatase (22:6(4Z,7Z,10Z,13Z,16Z,19Z)/16:1(9Z)) (PAPA_DHA_HDE_c), EC 3.1.3.4
   H2O + 1-4,7,10,13,16,19-docosahexaenoyl-2-9-hexadecenoyl-sn-glycerol-3-phosphate → Phosphate + 1,2-Diacyl-sn-glycerol(22:6(4Z,7Z,10Z,13Z,16Z,19Z)/16:1(9Z))  (cytoplasm)
   Genes: (309510) or (302974) or (311170)
   KEGG R02239
   Note: Based on homology. Genes not characterized. Homology to Arabidopsis and human PAP2/Lipin

253. CDP-choline: diacylglycerol choline phosphotransferase (22:6(4Z,7Z,10Z,13Z,16Z,19Z)/16:1(9Z)) (CHOPT_DHA_HDE_c), EC 2.7.8.2
   CDP-choline + 1,2-Diacyl-sn-glycerol(22:6(4Z,7Z,10Z,13Z,16Z,19Z)/16:1(9Z)) → H+ + CMP + Phosphatidylcholine(22:6(4Z,7Z,10Z,13Z,16Z,19Z)/16:1(9Z))  (cytoplasm)
   Genes: (302316) or (303599)
   KEGG R01321
   Note: Based on homology. Genes not characterized. One of the genes is probably more specific for CDP-choline and one for CDP-ethanolamine. Some general info: DOI: 10.1002/iub.337

254. Diacylglycerol kinase(22:6(4Z,7Z,10Z,13Z,16Z,19Z)/16:1(9Z)) (DAGK_DHA_HDE_c), EC 2.7.1.107
   ATP + 1,2-Diacyl-sn-glycerol(22:6(4Z,7Z,10Z,13Z,16Z,19Z)/16:1(9Z)) → H+ + ADP + 1-4,7,10,13,16,19-docosahexaenoyl-2-9-hexadecenoyl-sn-glycerol-3-phosphate  (cytoplasm)
   Genes: 306525
   KEGG R02240
   Note: Based on homology.

255. CDP-ethanolamine: diacylglycerol ethanolamine phosphotransferase (22:6(4Z,7Z,10Z,13Z,16Z,19Z)/16:1(9Z)) (ETHAPT_DHA_HDE_c), EC 2.7.8.1
   CDP-ethanolamine + 1,2-Diacyl-sn-glycerol(22:6(4Z,7Z,10Z,13Z,16Z,19Z)/16:1(9Z)) → H+ + CMP + Phosphatidylethanolamine(22:6(4Z,7Z,10Z,13Z,16Z,19Z)/16:1(9Z))  (cytoplasm)
   Genes: (302316) or (303599)
   KEGG R02057
   Note: Based on homology. Genes not characterized. One of the genes is probably more specific for CDP-choline and one for CDP-ethanolamine. Some general info: DOI: 10.1002/iub.337

256. 1-4,7,10,13,16,19-Docosahexaenoyl-sn-glycerol-3-phosphate O-acyltransferase (C18:0) (CoA Substrate) (AGPATCOA_DHA_STC_c), EC 2.3.1.51
   Octadecanoyl-CoA + 1-4,7,10,13,16,19-Docosahexaenoyl-sn-glycerol-3-phosphate → CoA + 1-4,7,10,13,16,19-docosahexaenoyl-2-octadecanoyl-sn-glycerol-3-phosphate  (cytoplasm)
   Genes: (302778) or (302917)
   KEGG R02241
   Note: Based on homology. Adds a acyl-CoA from the cytosolic CoA pool to the sn-2 position of a 1-acyl-sn-glycerol-3-phosphate molecule. CoA pool was determined from Supp figure 2 of 10.1016/j.ymben.2013.12.003. 302917 has homology to Thaps3_264297 and is well characterized in DOI 10.1073/pnas.1309299110. It is down regulated during stress induced lipid accumulation. Has lipase, phospholipase and LPAAT activity.

257. Phosphatidate phosphatase (22:6(4Z,7Z,10Z,13Z,16Z,19Z)/18:0) (PAPA_DHA_STC_c), EC 3.1.3.4
   H2O + 1-4,7,10,13,16,19-docosahexaenoyl-2-octadecanoyl-sn-glycerol-3-phosphate → Phosphate + 1,2-Diacyl-sn-glycerol(22:6(4Z,7Z,10Z,13Z,16Z,19Z)/18:0)  (cytoplasm)
   Genes: (309510) or (302974) or (311170)
   KEGG R02239
   Note: Based on homology. Genes not characterized. Homology to Arabidopsis and human PAP2/Lipin

258. CDP-choline: diacylglycerol choline phosphotransferase (22:6(4Z,7Z,10Z,13Z,16Z,19Z)/18:0) (CHOPT_DHA_STC_c), EC 2.7.8.2
   CDP-choline + 1,2-Diacyl-sn-glycerol(22:6(4Z,7Z,10Z,13Z,16Z,19Z)/18:0) → H+ + CMP + Phosphatidylcholine(22:6(4Z,7Z,10Z,13Z,16Z,19Z)/18:0)  (cytoplasm)
   Genes: (302316) or (303599)
   KEGG R01321
   Note: Based on homology. Genes not characterized. One of the genes is probably more specific for CDP-choline and one for CDP-ethanolamine. Some general info: DOI: 10.1002/iub.337

259. Diacylglycerol kinase(22:6(4Z,7Z,10Z,13Z,16Z,19Z)/18:0) (DAGK_DHA_STC_c), EC 2.7.1.107
   ATP + 1,2-Diacyl-sn-glycerol(22:6(4Z,7Z,10Z,13Z,16Z,19Z)/18:0) → H+ + ADP + 1-4,7,10,13,16,19-docosahexaenoyl-2-octadecanoyl-sn-glycerol-3-phosphate  (cytoplasm)
   Genes: 306525
   KEGG R02240
   Note: Based on homology.

260. CDP-ethanolamine: diacylglycerol ethanolamine phosphotransferase (22:6(4Z,7Z,10Z,13Z,16Z,19Z)/18:0) (ETHAPT_DHA_STC_c), EC 2.7.8.1
   CDP-ethanolamine + 1,2-Diacyl-sn-glycerol(22:6(4Z,7Z,10Z,13Z,16Z,19Z)/18:0) → H+ + CMP + Phosphatidylethanolamine(22:6(4Z,7Z,10Z,13Z,16Z,19Z)/18:0)  (cytoplasm)
   Genes: (302316) or (303599)
   KEGG R02057
   Note: Based on homology. Genes not characterized. One of the genes is probably more specific for CDP-choline and one for CDP-ethanolamine. Some general info: DOI: 10.1002/iub.337

261. 1-4,7,10,13,16,19-Docosahexaenoyl-sn-glycerol-3-phosphate O-acyltransferase (C18:1(9Z)) (CoA Substrate) (AGPATCOA_DHA_OLE_c), EC 2.3.1.51
   (9Z)-octadecenoyl-CoA + 1-4,7,10,13,16,19-Docosahexaenoyl-sn-glycerol-3-phosphate → CoA + 1-4,7,10,13,16,19-docosahexaenoyl-2-9-octadecenoyl-sn-glycerol-3-phosphate  (cytoplasm)
   Genes: (302778) or (302917)
   KEGG R02241
   Note: Based on homology. Adds a acyl-CoA from the cytosolic CoA pool to the sn-2 position of a 1-acyl-sn-glycerol-3-phosphate molecule. CoA pool was determined from Supp figure 2 of 10.1016/j.ymben.2013.12.003. 302917 has homology to Thaps3_264297 and is well characterized in DOI 10.1073/pnas.1309299110. It is down regulated during stress induced lipid accumulation. Has lipase, phospholipase and LPAAT activity.

262. Phosphatidate phosphatase (22:6(4Z,7Z,10Z,13Z,16Z,19Z)/18:1(9Z)) (PAPA_DHA_OLE_c), EC 3.1.3.4
   H2O + 1-4,7,10,13,16,19-docosahexaenoyl-2-9-octadecenoyl-sn-glycerol-3-phosphate → Phosphate + 1,2-Diacyl-sn-glycerol(22:6(4Z,7Z,10Z,13Z,16Z,19Z)/18:1(9Z))  (cytoplasm)
   Genes: (309510) or (302974) or (311170)
   KEGG R02239
   Note: Based on homology. Genes not characterized. Homology to Arabidopsis and human PAP2/Lipin

263. CDP-choline: diacylglycerol choline phosphotransferase (22:6(4Z,7Z,10Z,13Z,16Z,19Z)/18:1(9Z)) (CHOPT_DHA_OLE_c), EC 2.7.8.2
   CDP-choline + 1,2-Diacyl-sn-glycerol(22:6(4Z,7Z,10Z,13Z,16Z,19Z)/18:1(9Z)) → H+ + CMP + Phosphatidylcholine(22:6(4Z,7Z,10Z,13Z,16Z,19Z)/18:1(9Z))  (cytoplasm)
   Genes: (302316) or (303599)
   KEGG R01321
   Note: Based on homology. Genes not characterized. One of the genes is probably more specific for CDP-choline and one for CDP-ethanolamine. Some general info: DOI: 10.1002/iub.337

264. Diacylglycerol kinase(22:6(4Z,7Z,10Z,13Z,16Z,19Z)/18:1(9Z)) (DAGK_DHA_OLE_c), EC 2.7.1.107
   ATP + 1,2-Diacyl-sn-glycerol(22:6(4Z,7Z,10Z,13Z,16Z,19Z)/18:1(9Z)) → H+ + ADP + 1-4,7,10,13,16,19-docosahexaenoyl-2-9-octadecenoyl-sn-glycerol-3-phosphate  (cytoplasm)
   Genes: 306525
   KEGG R02240
   Note: Based on homology.

265. CDP-ethanolamine: diacylglycerol ethanolamine phosphotransferase (22:6(4Z,7Z,10Z,13Z,16Z,19Z)/18:1(9Z)) (ETHAPT_DHA_OLE_c), EC 2.7.8.1
   CDP-ethanolamine + 1,2-Diacyl-sn-glycerol(22:6(4Z,7Z,10Z,13Z,16Z,19Z)/18:1(9Z)) → H+ + CMP + Phosphatidylethanolamine(22:6(4Z,7Z,10Z,13Z,16Z,19Z)/18:1(9Z))  (cytoplasm)
   Genes: (302316) or (303599)
   KEGG R02057
   Note: Based on homology. Genes not characterized. One of the genes is probably more specific for CDP-choline and one for CDP-ethanolamine. Some general info: DOI: 10.1002/iub.337

266. 1-4,7,10,13,16,19-Docosahexaenoyl-sn-glycerol-3-phosphate O-acyltransferase (C20:5(5Z,8Z,11Z,14Z,17Z)) (CoA Substrate) (AGPATCOA_DHA_EPA_c), EC 2.3.1.51
   (5Z,8Z,11Z,14Z,17Z)-eicosapentaenoyl-CoA + 1-4,7,10,13,16,19-Docosahexaenoyl-sn-glycerol-3-phosphate → CoA + 1-4,7,10,13,16,19-docosahexaenoyl-2-5,8,11,14,17-eicosapentaenoyl-sn-glycerol-3-phosphate  (cytoplasm)
   Genes: (302778) or (302917)
   KEGG R02241
   Note: Based on homology. Adds a acyl-CoA from the cytosolic CoA pool to the sn-2 position of a 1-acyl-sn-glycerol-3-phosphate molecule. CoA pool was determined from Supp figure 2 of 10.1016/j.ymben.2013.12.003. 302917 has homology to Thaps3_264297 and is well characterized in DOI 10.1073/pnas.1309299110. It is down regulated during stress induced lipid accumulation. Has lipase, phospholipase and LPAAT activity.

267. Phosphatidate phosphatase (22:6(4Z,7Z,10Z,13Z,16Z,19Z)/20:5(5Z,8Z,11Z,14Z,17Z)) (PAPA_DHA_EPA_c), EC 3.1.3.4
   H2O + 1-4,7,10,13,16,19-docosahexaenoyl-2-5,8,11,14,17-eicosapentaenoyl-sn-glycerol-3-phosphate → Phosphate + 1,2-Diacyl-sn-glycerol(22:6(4Z,7Z,10Z,13Z,16Z,19Z)/20:5(5Z,8Z,11Z,14Z,17Z))  (cytoplasm)
   Genes: (309510) or (302974) or (311170)
   KEGG R02239
   Note: Based on homology. Genes not characterized. Homology to Arabidopsis and human PAP2/Lipin

268. CDP-choline: diacylglycerol choline phosphotransferase (22:6(4Z,7Z,10Z,13Z,16Z,19Z)/20:5(5Z,8Z,11Z,14Z,17Z)) (CHOPT_DHA_EPA_c), EC 2.7.8.2
   CDP-choline + 1,2-Diacyl-sn-glycerol(22:6(4Z,7Z,10Z,13Z,16Z,19Z)/20:5(5Z,8Z,11Z,14Z,17Z)) → H+ + CMP + Phosphatidylcholine(22:6(4Z,7Z,10Z,13Z,16Z,19Z)/20:5(5Z,8Z,11Z,14Z,17Z))  (cytoplasm)
   Genes: (302316) or (303599)
   KEGG R01321
   Note: Based on homology. Genes not characterized. One of the genes is probably more specific for CDP-choline and one for CDP-ethanolamine. Some general info: DOI: 10.1002/iub.337

269. Diacylglycerol kinase(22:6(4Z,7Z,10Z,13Z,16Z,19Z)/20:5(5Z,8Z,11Z,14Z,17Z)) (DAGK_DHA_EPA_c), EC 2.7.1.107
   ATP + 1,2-Diacyl-sn-glycerol(22:6(4Z,7Z,10Z,13Z,16Z,19Z)/20:5(5Z,8Z,11Z,14Z,17Z)) → H+ + ADP + 1-4,7,10,13,16,19-docosahexaenoyl-2-5,8,11,14,17-eicosapentaenoyl-sn-glycerol-3-phosphate  (cytoplasm)
   Genes: 306525
   KEGG R02240
   Note: Based on homology.

270. CDP-ethanolamine: diacylglycerol ethanolamine phosphotransferase (22:6(4Z,7Z,10Z,13Z,16Z,19Z)/20:5(5Z,8Z,11Z,14Z,17Z)) (ETHAPT_DHA_EPA_c), EC 2.7.8.1
   CDP-ethanolamine + 1,2-Diacyl-sn-glycerol(22:6(4Z,7Z,10Z,13Z,16Z,19Z)/20:5(5Z,8Z,11Z,14Z,17Z)) → H+ + CMP + Phosphatidylethanolamine(22:6(4Z,7Z,10Z,13Z,16Z,19Z)/20:5(5Z,8Z,11Z,14Z,17Z))  (cytoplasm)
   Genes: (302316) or (303599)
   KEGG R02057
   Note: Based on homology. Genes not characterized. One of the genes is probably more specific for CDP-choline and one for CDP-ethanolamine. Some general info: DOI: 10.1002/iub.337

271. 1-4,7,10,13,16,19-Docosahexaenoyl-sn-glycerol-3-phosphate O-acyltransferase (C22:6(4Z,7Z,10Z,13Z,16Z,19Z)) (CoA Substrate) (AGPATCOA_DHA_DHA_c), EC 2.3.1.51
   (4Z,7Z,10Z,13Z,16Z,19Z)-docosahexaenoyl-CoA + 1-4,7,10,13,16,19-Docosahexaenoyl-sn-glycerol-3-phosphate → CoA + 1-4,7,10,13,16,19-docosahexaenoyl-2-4,7,10,13,16,19-docosahexaenoyl-sn-glycerol-3-phosphate  (cytoplasm)
   Genes: (302778) or (302917)
   KEGG R02241
   Note: Based on homology. Adds a acyl-CoA from the cytosolic CoA pool to the sn-2 position of a 1-acyl-sn-glycerol-3-phosphate molecule. CoA pool was determined from Supp figure 2 of 10.1016/j.ymben.2013.12.003. 302917 has homology to Thaps3_264297 and is well characterized in DOI 10.1073/pnas.1309299110. It is down regulated during stress induced lipid accumulation. Has lipase, phospholipase and LPAAT activity.

272. Phosphatidate phosphatase (22:6(4Z,7Z,10Z,13Z,16Z,19Z)/22:6(4Z,7Z,10Z,13Z,16Z,19Z)) (PAPA_DHA_DHA_c), EC 3.1.3.4
   H2O + 1-4,7,10,13,16,19-docosahexaenoyl-2-4,7,10,13,16,19-docosahexaenoyl-sn-glycerol-3-phosphate → Phosphate + 1,2-Diacyl-sn-glycerol(22:6(4Z,7Z,10Z,13Z,16Z,19Z)/22:6(4Z,7Z,10Z,13Z,16Z,19Z))  (cytoplasm)
   Genes: (309510) or (302974) or (311170)
   KEGG R02239
   Note: Based on homology. Genes not characterized. Homology to Arabidopsis and human PAP2/Lipin

273. CDP-choline: diacylglycerol choline phosphotransferase (22:6(4Z,7Z,10Z,13Z,16Z,19Z)/22:6(4Z,7Z,10Z,13Z,16Z,19Z)) (CHOPT_DHA_DHA_c), EC 2.7.8.2
   CDP-choline + 1,2-Diacyl-sn-glycerol(22:6(4Z,7Z,10Z,13Z,16Z,19Z)/22:6(4Z,7Z,10Z,13Z,16Z,19Z)) → H+ + CMP + Phosphatidylcholine(22:6(4Z,7Z,10Z,13Z,16Z,19Z)/22:6(4Z,7Z,10Z,13Z,16Z,19Z))  (cytoplasm)
   Genes: (302316) or (303599)
   KEGG R01321
   Note: Based on homology. Genes not characterized. One of the genes is probably more specific for CDP-choline and one for CDP-ethanolamine. Some general info: DOI: 10.1002/iub.337

274. Diacylglycerol kinase(22:6(4Z,7Z,10Z,13Z,16Z,19Z)/22:6(4Z,7Z,10Z,13Z,16Z,19Z)) (DAGK_DHA_DHA_c), EC 2.7.1.107
   ATP + 1,2-Diacyl-sn-glycerol(22:6(4Z,7Z,10Z,13Z,16Z,19Z)/22:6(4Z,7Z,10Z,13Z,16Z,19Z)) → H+ + ADP + 1-4,7,10,13,16,19-docosahexaenoyl-2-4,7,10,13,16,19-docosahexaenoyl-sn-glycerol-3-phosphate  (cytoplasm)
   Genes: 306525
   KEGG R02240
   Note: Based on homology.

275. CDP-ethanolamine: diacylglycerol ethanolamine phosphotransferase (22:6(4Z,7Z,10Z,13Z,16Z,19Z)/22:6(4Z,7Z,10Z,13Z,16Z,19Z)) (ETHAPT_DHA_DHA_c), EC 2.7.8.1
   CDP-ethanolamine + 1,2-Diacyl-sn-glycerol(22:6(4Z,7Z,10Z,13Z,16Z,19Z)/22:6(4Z,7Z,10Z,13Z,16Z,19Z)) → H+ + CMP + Phosphatidylethanolamine(22:6(4Z,7Z,10Z,13Z,16Z,19Z)/22:6(4Z,7Z,10Z,13Z,16Z,19Z))  (cytoplasm)
   Genes: (302316) or (303599)
   KEGG R02057
   Note: Based on homology. Genes not characterized. One of the genes is probably more specific for CDP-choline and one for CDP-ethanolamine. Some general info: DOI: 10.1002/iub.337

276. glycerol-3-phosphate: acyl-coa acyltransferase C18:2(9Z,12Z) (G3PAT182_9_12_c), EC 2.3.1.15
   Glycerol 3-phosphate + (9Z,12Z)-octadecadienoyl-CoA → CoA + 1-octadec-9-12-dienoyl-sn-glycerol 3-phosphate  (cytoplasm)
   Genes: 300348
   KEGG R00851
   Note: Based on homology. First committed step in cytosolic FA synthesis. CoA pool was determined from Supp figure 2 of 10.1016/j.ymben.2013.12.003 excluding CoAs not found in published lipid analysis.

277. 1-(9Z,12Z)-octadecadienoyl-sn-glycerol-3-phosphate O-acyltransferase (18:2(9Z,12Z)) (CoA Substrate) (AGPATCOA_LNA_LNA_c), EC 2.3.1.51
   (9Z,12Z)-octadecadienoyl-CoA + 1-octadec-9-12-dienoyl-sn-glycerol 3-phosphate → CoA + 1-9,12-octadecadienoyl-2-9,12-octadecadienoyl-sn-glycerol-3-phosphate  (cytoplasm)
   Genes: (302778) or (302917)
   KEGG R02241
   Note: Based on homology. Adds a acyl-CoA from the cytosolic CoA pool to the sn-2 position of a 1-acyl-sn-glycerol-3-phosphate molecule. CoA pool was determined from Supp figure 2 of 10.1016/j.ymben.2013.12.003. 54974 has homology to Thaps3_264297 and is well characterized in DOI 10.1073/pnas.1309299110. It is down regulated during stress induced lipid accumulation. Has lipase, phospholipase and LPAAT activity.

278. Phosphatidate phosphatase(18:2(9Z,12Z)/18:2(9Z,12Z)) (PAPA_LNA_LNA_c), EC 3.1.3.4
   H2O + 1-9,12-octadecadienoyl-2-9,12-octadecadienoyl-sn-glycerol-3-phosphate → Phosphate + 1,2-Diacyl-sn-glycerol(18:2(9Z,12Z)/18:2(9Z,12Z))  (cytoplasm)
   Genes: (309510) or (302974) or (311170)
   KEGG R02239
   Note: Based on homology. Genes not characterized. Homology to Arabidopsis and human PAP2/Lipin

279. Diacylglycerol kinase(18:2(9Z,12Z)/18:2(9Z,12Z)) (DAGK_LNA_LNA_c), EC 2.7.1.107
   ATP + 1,2-Diacyl-sn-glycerol(18:2(9Z,12Z)/18:2(9Z,12Z)) → H+ + ADP + 1-9,12-octadecadienoyl-2-9,12-octadecadienoyl-sn-glycerol-3-phosphate  (cytoplasm)
   Genes: 306525
   KEGG R02240
   Note: Based on homology.

280. CDP-diacylglycerol synthase(18:2(9Z,12Z)/18:2(9Z,12Z)) (CDPDAGS_LNA_LNA_c), EC 2.7.7.41
   H+ + CTP + 1-9,12-octadecadienoyl-2-9,12-octadecadienoyl-sn-glycerol-3-phosphate → Diphosphate + CDP-1,2-diacyl-sn-glycerol(18:2(9Z,12Z)/18:2(9Z,12Z))  (cytoplasm)
   Genes: (302094) or (302363)
   KEGG R01799
   Note: Based on homology. Genes not characterized. 302363 has no good localization information; may be in other compartments.

281. CDP-diacylglycerol: myo-inositol 3-phosphatidyl transferase (18:2(9Z,12Z)/18:2(9Z,12Z)) (CDIPT_LNA_LNA_c), EC 2.7.8.11
   myo-Inositol + CDP-1,2-diacyl-sn-glycerol(18:2(9Z,12Z)/18:2(9Z,12Z)) → H+ + CMP + phosphatidylinositol(18:2(9Z,12Z)/18:2(9Z,12Z))  (cytoplasm)
   Genes: 300838
   KEGG R01802
   Note: Based on homology. Gene not characterized. Only included PI lipids based on detected FAs in doi:10.1016/S0031-9422(97)01080-7 (Alonso et.al. Phytochemistry 47(8) 1473-1481).

282. CDP-ethanolamine: diacylglycerol ethanolamine phosphotransferase (18:2(9Z,12Z)/18:2(9Z,12Z)) (ETHAPT_LNA_LNA_c), EC 2.7.8.1
   CDP-ethanolamine + 1,2-Diacyl-sn-glycerol(18:2(9Z,12Z)/18:2(9Z,12Z)) → H+ + CMP + Phosphatidylethanolamine(18:2(9Z,12Z)/18:2(9Z,12Z))  (cytoplasm)
   Genes: (302316) or (303599)
   KEGG R02057
   Note: Based on homology. Genes not characterized. One of the genes is probably more specific for CDP-choline and one for CDP-ethanolamine. Some general info: DOI: 10.1002/iub.337

283. CDP-choline: diacylglycerol choline phosphotransferase (18:2(9Z,12Z)/18:2(9Z,12Z)) (CHOPT_LNA_LNA_c), EC 2.7.8.2
   CDP-choline + 1,2-Diacyl-sn-glycerol(18:2(9Z,12Z)/18:2(9Z,12Z)) → H+ + CMP + Phosphatidylcholine(18:2(9Z,12Z)/18:2(9Z,12Z))  (cytoplasm)
   Genes: (302316) or (303599)
   KEGG R01321
   Note: Based on homology. Genes not characterized. One of the genes is probably more specific for CDP-choline and one for CDP-ethanolamine. Some general info: DOI: 10.1002/iub.337.

284. glycerol-3-phosphate dehydrogenase (NAD) (G3PDH_h), EC 1.1.1.8
   H+ + NADH + Dihydroxyacetone phosphate ⇌ NAD+ + Glycerol 3-phosphate  (chloroplast)
   Genes: (306169) or (302818)
   KEGG R00842
   Note: Based on homology. Generates sn-glycerol-3-phosphate for lipids.

285. Phosphatidylglycerol phosphate synthetase (16:1(9Z)/16:0) chloroplast (PGPS_HDE_PALM_h), EC 2.7.8.5
   Glycerol 3-phosphate + CDP-1,2-diacyl-sn-glycerol(16:1(9Z)/16:0) → H+ + CMP + Phosphatidylglycerophosphate(16:1(9Z)/16:0)  (chloroplast)
   Genes: 302837
   KEGG R01801
   Note: Based on homology. Pt3 N-terminal sequence indicates ER targeting.

286. Phosphatidylglycerol phosphate phosphatase (16:1(9Z)/16:0) chloroplast (PGPP_HDE_PALM_h), EC 3.1.3.27
   H2O + Phosphatidylglycerophosphate(16:1(9Z)/16:0) → Phosphate + Phosphatidylglycerol(16:1(9Z)/16:0)  (chloroplast)
   KEGG R02029
   Note: Needs GPR. Plastid PGP is unknown in all organisms; only mitochondrial targeted PGP is characterized.

287. Phosphatidylglycerol sn-2 palmitoyl delta 3 desaturase (16:1(9Z)/16:1(3E)) chloroplast (PGD3TDS_HDE_HDE3T_h)
   2 H+ + Oxygen + 2 Ferredoxin (reduced) [2Fe-2S] + Phosphatidylglycerol(16:1(9Z)/16:0) → 2 H2O + 2 Ferredoxin (oxidized) [2Fe-2S] + Phosphatidylglycerol(16:1(9Z)/16:1(3E))  (chloroplast)
   Genes: 301225
   Note: Based on homology. Pt3 version of the gene has good homology to Arabidopsis FAD4 gene: unique 16:1(3E) PG lipid that is important in photosynthetic membranes (doi: 10.1111/j.1365-313X.2009.04001.x)

288. Phosphatidylglycerol phosphate synthetase (18:1(9Z)/16:0) chloroplast (PGPS_OLE_PALM_h), EC 2.7.8.5
   Glycerol 3-phosphate + CDP-1,2-diacyl-sn-glycerol(18:1(9Z)/16:0) → H+ + CMP + Phosphatidylglycerophosphate(18:1(9Z)/16:0)  (chloroplast)
   Genes: 302837
   KEGG R01801
   Note: Based on homology. Pt3 N-terminal sequence indicates ER targeting.

289. Phosphatidylglycerol phosphate phosphatase (18:1(9Z)/16:0) chloroplast (PGPP_OLE_PALM_h), EC 3.1.3.27
   H2O + Phosphatidylglycerophosphate(18:1(9Z)/16:0) → Phosphate + Phosphatidylglycerol(18:1(9Z)/16:0)  (chloroplast)
   KEGG R02029
   Note: Needs GPR. Plastid PGP is unknown in all organisms; only mitochondrial targeted PGP is characterized.

290. Phosphatidylglycerol sn-2 palmitoyl delta 3 desaturase (18:1(9Z)/16:1(3E)) chloroplast (PGD3TDS_OLE_HDE3T_h)
   2 H+ + Oxygen + 2 Ferredoxin (reduced) [2Fe-2S] + Phosphatidylglycerol(18:1(9Z)/16:0) → 2 H2O + 2 Ferredoxin (oxidized) [2Fe-2S] + Phosphatidylglycerol(18:1(9Z)/16:1(3E))  (chloroplast)
   Genes: 301225
   Note: Based on homology. Pt3 version of the gene has good homology to Arabidopsis FAD4 gene: unique 16:1(3E) PG lipid that is important in photosynthetic membranes (doi: 10.1111/j.1365-313X.2009.04001.x)

291. Phosphatidylglycerol phosphate synthetase (20:5(5Z,8Z,11Z,14Z,17Z)/16:0) chloroplast (PGPS_EPA_PALM_h), EC 2.7.8.5
   Glycerol 3-phosphate + CDP-1,2-diacyl-sn-glycerol(20:5(5Z,8Z,11Z,14Z,17Z)/16:0) → H+ + CMP + Phosphatidylglycerophosphate(20:5(5Z,8Z,11Z,14Z,17Z)/16:0)  (chloroplast)
   Genes: 302837
   KEGG R01801
   Note: Based on homology. Pt3 N-terminal sequence indicates ER targeting.

292. Phosphatidylglycerol phosphate phosphatase (20:5(5Z,8Z,11Z,14Z,17Z)/16:0) chloroplast (PGPP_EPA_PALM_h), EC 3.1.3.27
   H2O + Phosphatidylglycerophosphate(20:5(5Z,8Z,11Z,14Z,17Z)/16:0) → Phosphate + Phosphatidylglycerol(20:5(5Z,8Z,11Z,14Z,17Z)/16:0)  (chloroplast)
   KEGG R02029
   Note: Needs GPR. Plastid PGP is unknown in all organisms; only mitochondrial targeted PGP is characterized.

293. Phosphatidylglycerol sn-2 palmitoyl delta 3 desaturase (20:5(5Z,8Z,11Z,14Z,17Z)/16:1(3E)) chloroplast (PGD3TDS_EPA_HDE3T_h)
   2 H+ + Oxygen + 2 Ferredoxin (reduced) [2Fe-2S] + Phosphatidylglycerol(20:5(5Z,8Z,11Z,14Z,17Z)/16:0) → 2 H2O + 2 Ferredoxin (oxidized) [2Fe-2S] + Phosphatidylglycerol(20:5(5Z,8Z,11Z,14Z,17Z)/16:1(3E))  (chloroplast)
   Genes: 301225
   Note: Based on homology. Pt3 version of the gene has good homology to Arabidopsis FAD4 gene: unique 16:1(3E) PG lipid that is important in photosynthetic membranes (doi: 10.1111/j.1365-313X.2009.04001.x)

294. UDP-sulfoquinovose synthase (UDPSQS_h), EC 3.13.1.1
   H+ + UDP-glucose + Sulfite → H2O + UDP-6-sulfoquinovose  (chloroplast)
   Genes: 306341
   KEGG R05775
   Note: Based on homology. Used in synthesis of SQ for plastid SQDG sythesis.

295. Choline kinase (CHOLK_m), EC 2.7.1.32
   ATP + Choline → H+ + ADP + Choline phosphate  (mitochondrion)
   Genes: 308315
   KEGG R01021
   Note: Based on homology.

296. 2-lysophosphatidylcholine O-acyl transferase (14:0/14:0) (LPCAT_MYRS_MYRS_sn2_c), EC 2.3.1.23
   Tetradecanoyl-CoA (C14:0) + 1-14:0-2-lysophosphatidylcholine → CoA + Phosphatidylcholine(14:0/14:0)  (cytoplasm)
   Genes: 306112
   KEGG R01318
   Note: Based on homology. Reattachment of FAs to lyso-PC/PE. Part of the acyl editing of PC that enriches the EPA pool (www.plantphysiol.org/cgi/doi/10.1104/pp.112.204438)

297. 2-lysophosphatidylcholine O-acyl transferase (14:0/16:0) (LPCAT_MYRS_PALM_sn2_c), EC 2.3.1.23
   Palmitoyl-CoA (C16:0) + 1-14:0-2-lysophosphatidylcholine → CoA + Phosphatidylcholine(14:0/16:0)  (cytoplasm)
   Genes: 306112
   KEGG R01318
   Note: Based on homology. Reattachment of FAs to lyso-PC/PE. Part of the acyl editing of PC that enriches the EPA pool (www.plantphysiol.org/cgi/doi/10.1104/pp.112.204438)

298. 2-lysophosphatidylcholine O-acyl transferase (14:0/16:1(9Z)) (LPCAT_MYRS_HDE_sn2_c), EC 2.3.1.23
   (9Z)-hexadecenoyl-CoA + 1-14:0-2-lysophosphatidylcholine → CoA + Phosphatidylcholine(14:0/16:1(9Z))  (cytoplasm)
   Genes: 306112
   KEGG R01318
   Note: Based on homology. Reattachment of FAs to lyso-PC/PE. Part of the acyl editing of PC that enriches the EPA pool (www.plantphysiol.org/cgi/doi/10.1104/pp.112.204438)

299. 2-lysophosphatidylcholine O-acyl transferase (14:0/18:0) (LPCAT_MYRS_STC_sn2_c), EC 2.3.1.23
   Octadecanoyl-CoA + 1-14:0-2-lysophosphatidylcholine → CoA + Phosphatidylcholine(14:0/18:0)  (cytoplasm)
   Genes: 306112
   KEGG R01318
   Note: Based on homology. Reattachment of FAs to lyso-PC/PE. Part of the acyl editing of PC that enriches the EPA pool (www.plantphysiol.org/cgi/doi/10.1104/pp.112.204438)

300. 2-lysophosphatidylcholine O-acyl transferase (14:0/18:1(9Z)) (LPCAT_MYRS_OLE_sn2_c), EC 2.3.1.23
   (9Z)-octadecenoyl-CoA + 1-14:0-2-lysophosphatidylcholine → CoA + Phosphatidylcholine(14:0/18:1(9Z))  (cytoplasm)
   Genes: 306112
   KEGG R01318
   Note: Based on homology. Reattachment of FAs to lyso-PC/PE. Part of the acyl editing of PC that enriches the EPA pool (www.plantphysiol.org/cgi/doi/10.1104/pp.112.204438)

301. 2-lysophosphatidylcholine O-acyl transferase (14:0/18:2(9Z,12Z)) (LPCAT_MYRS_LNA_sn2_c), EC 2.3.1.23
   (9Z,12Z)-octadecadienoyl-CoA + 1-14:0-2-lysophosphatidylcholine → CoA + Phosphatidylcholine(14:0/18:2(9Z,12Z))  (cytoplasm)
   Genes: 306112
   KEGG R01318
   Note: Based on homology. Reattachment of FAs to lyso-PC/PE. Part of the acyl editing of PC that enriches the EPA pool (www.plantphysiol.org/cgi/doi/10.1104/pp.112.204438)

302. 2-lysophosphatidylcholine O-acyl transferase (14:0/18:3(9Z,12Z,15Z)) (LPCAT_MYRS_ALNA_sn2_c), EC 2.3.1.23
   (9Z,12Z,15Z)-octadecatrienoyl-CoA + 1-14:0-2-lysophosphatidylcholine → CoA + Phosphatidylcholine(14:0/18:3(9Z,12Z,15Z))  (cytoplasm)
   Genes: 306112
   KEGG R01318
   Note: Based on homology. Reattachment of FAs to lyso-PC/PE. Part of the acyl editing of PC that enriches the EPA pool (www.plantphysiol.org/cgi/doi/10.1104/pp.112.204438)